Lactobacillus acetotolerans strain NBRC 13120 (Tjmoutinho/Lactobacillus), a genome-scale metabolic model of Lactobacillus acetotolerans: subsystems with one or two reactions
The model file names no subsystems; reactions are grouped by the subsystem or pathway that their identifiers have in BiGG, VMH, KEGG or MetaCyc, so a group may be only a fragment of its pathway.

Methane metabolism
1. ATP:D-fructose-6-phosphate 1-phosphotransferase, EC 2.7.1.11
   ATP + D-fructose-6-phosphate ⇌ ADP + H+ + D-fructose-1,6-bisphosphate  (cytosol)
   Genes: 1600_._4_._peg_._968 or (1600_._4_._peg_._1680 or 1600_._4_._peg_._1681)
2. D-fructose-1,6-bisphosphate D-glyceraldehyde-3-phosphate-lyase (glycerone-phosphate-forming), EC 4.1.2.13
   D-fructose-1,6-bisphosphate ⇌ Glycerone-phosphate + Glyceraldehyde3-phosphate  (cytosol)
   Genes: 1600_._4_._peg_._533

(aminomethyl)phosphonate degradation
1. diphosphate phosphohydrolase, EC 3.6.1.1
   H2O + PPi → 2 Phosphate + H+  (cytosol)
   Genes: 1600_._4_._peg_._929

Vitamin B6 metabolism
1. D-erythrose 4-phosphate:NAD+ oxidoreductase, EC 1.2.1.72
   H2O + NAD + D-Erythrose4-phosphate → NADH + 2 H+ + 4-Phosphoerythronate  (cytosol)
   Genes: 1600_._4_._peg_._1161
2. Pyridoxal 5-phosphate synthase
   L-Glutamine + Glyceraldehyde3-phosphate + D-Ribulose5-phosphate → 3 H2O + Phosphate + Pyridoxal phosphate + L-Glutamate + H+  (cytosol)

beta-Alanine metabolism
1. N-Acetyl-beta-alanine amidohydrolase, EC 3.5.1.21
   H2O + N-Acetyl-beta-alanine ⇌ Acetate + beta-Alanine  (cytosol)
   Genes: 1600_._4_._peg_._168

Phosphonate and phosphinate metabolism
1. CTP:ethanolamine-phosphate cytidylyltransferase, EC 2.7.7.14
   CTP + Ciliatine ⇌ PPi + H+ + CMPciliatine  (cytosol)
   Genes: 1600_._4_._peg_._562

Ascorbate and aldarate metabolism
1. galactarate hydro-lyase (5-dehydro-4-deoxy-D-glucarate-forming), EC 4.2.1.42
   D-Mucic acid → H2O + 5-Dehydro-4-deoxy-D-glucarate  (cytosol)
   Genes: 1600_._4_._peg_._40
2. rxn07493, EC 2.7.7.-, 2.7.7.69
   Phosphate + H+ + GDP-L-galactose ⇌ GDP + L-Galactose 1-phosphate  (cytosol)
   Genes: 1600_._4_._peg_._951

pyruvate fermentation to opines
1. N-(D-1-carboxyethyl)-beta-alanine:NAD+ oxidoreductase (beta-alanine-forming), EC 1.5.1.26
   H2O + NAD + beta-Alanopine ⇌ NADH + Pyruvate + H+ + beta-Alanine  (cytosol)
   Genes: 1600_._4_._peg_._765

Phenylalanine metabolism
1. acetaldehyde:NAD+ oxidoreductase (CoA-acetylating), EC 1.2.1.10
   NAD + CoA + Acetaldehyde ⇌ NADH + Acetyl-CoA + H+  (cytosol)
   Genes: 1600_._4_._peg_._1381

Fatty Acid Degradation
1. Acetyl-CoA:acetyl-CoA C-acetyltransferase, EC 2.3.1.9
   2 Acetyl-CoA ⇌ CoA + Acetoacetyl-CoA  (cytosol)
   Genes: (1600_._4_._peg_._1252 or 1600_._4_._peg_._1253) or (1600_._4_._peg_._1252 or 1600_._4_._peg_._1253)
2. primary_alcohol:NAD+ oxidoreductase, EC 1.1.1.1, 1.1.1.71
   NAD + 1-Alcohol ⇌ NADH + H+ + RCHO  (cytosol)
   Genes: 1600_._4_._peg_._1381

poly(ribitol phosphate) wall teichoic acid biosynthesis I (B. subtilis)
1. UDP-N-acetyl-D-mannosamine:N-acetyl-beta-D-glucosaminyldiphosphoundecaprenol beta-1,4-N-acetylmannosaminyltransferase, EC 2.4.1.187
   UDP-N-acetyl-D-mannosamine + Undecaprenyl diphospho N-acetyl-glucosamine ⇌ UDP + N-Acetyl-beta-D-mannosaminyl-1,4-N-acetyl-D- glucosaminyldiphosphoundecaprenol  (cytosol)
   Genes: 1600_._4_._peg_._1347

Steroid biosynthesis
1. rxn07312, EC 2.1.1.41
   S-Adenosyl-L-methionine + Cycloartenol ⇌ S-Adenosyl-homocysteine + H+ + 24-Methylenecycloartanol  (cytosol)
   Genes: 1600_._4_._peg_._764
2. S-Adenosyl-L-methionine:zymosterol C-methyltransferase, EC 2.1.1.41
   S-Adenosyl-L-methionine + Zymosterol ⇌ S-Adenosyl-homocysteine + H+ + Fecosterol  (cytosol)
   Genes: 1600_._4_._peg_._764

Sphingolipid metabolism
1. Sphingomyelin cholinephosphohydrolase, EC 3.1.4.12
   H2O + Sphingomyelin ⇌ H+ + Ceramide + Phosphocholine  (cytosol)
   Genes: 1600_._4_._peg_._971

fructan biosynthesis
1. sucrose:sucrose 1'-beta-D-fructosyltransferase, EC 2.4.1.99
   2 Sucrose ⇌ D-Glucose + 1F-beta-D-Fructosylsucrose  (cytosol)
   Genes: 1600_._4_._peg_._1345

glycerol degradation I
1. glycerol transport in/out via diffusion reversible
   Glycerol [cytosol] ⇌ Glycerol [extracellular]
   Genes: 1600_._4_._peg_._1663 or 1600_._4_._peg_._205 or 1600_._4_._peg_._283 or 1600_._4_._peg_._801

citrate lyase activation
1. ATP:3'-dephospho-CoA 5-triphosphoribosyltransferase, EC 2.4.2.52, 2.7.8.25
   ATP + Dephospho-CoA ⇌ Adenine + 2'-(5''-triphosphoribosyl)-3'-dephospho-CoA  (cytosol)
   Genes: 1600_._4_._peg_._1086

Clavulanic acid biosynthesis
1. rxn03762, EC 2.5.1.66
   L-Arginine + Glyceraldehyde3-phosphate ⇌ Phosphate + H+ + L-N2-(2-Carboxyethyl)arginine  (cytosol)
   Genes: 1600_._4_._peg_._304

Riboflavin metabolism
1. ATP:riboflavin 5'-phosphotransferase, EC 2.7.1.26
   ATP + Riboflavin ⇌ ADP + FMN + H+  (cytosol)
   Genes: 1600_._4_._peg_._725 and 1600_._4_._peg_._725
2. ATP:FMN adenylyltransferase, EC 2.7.7.2
   ATP + FMN → PPi + FAD  (cytosol)
   Genes: 1600_._4_._peg_._725 and 1600_._4_._peg_._725

Synthesis and degradation of ketone bodies
1. acetyl-CoA:acetoacetyl-CoA C-acetyltransferase (thioester-hydrolysing, carboxymethyl-forming), EC 2.3.3.10, 4.1.3.5
   H2O + Acetyl-CoA + Acetoacetyl-CoA → CoA + H+ + HMG-CoA  (cytosol)
   Genes: 1600_._4_._peg_._1250

Ether lipid metabolism
1. rxn07261, EC 2.7.8.1
   CMP + 2 H+ + Plasmenylethanolamine ⇌ CDPethanolamine + 1-Alkenyl-2-acylglycerol  (cytosol)
   Genes: 1600_._4_._peg_._1048
2. CDPethanolamine:1-alkyl-2-acylglycerol ethanolaminephosphotransferase, EC 2.7.8.1
   CDPethanolamine + 1-Alkyl-2-acylglycerol ⇌ CMP + 2 H+ + 1-Alkyl-2-acylglycerophosphoethanolamine  (cytosol)
   Genes: 1600_._4_._peg_._1048

succinoglycan biosynthesis
1. UDP galactose:undecaprenyl-phosphate galactose phosphotransferase, EC 2.7.8.6
   UDP-galactose + Undecaprenylphosphate ⇌ UMP + alpha-D-Galactosyl-diphosphoundecaprenol  (cytosol)
   Genes: 1600_._4_._peg_._26

Lysine degradation
1. 6-Amino-2-oxohexanoate cyclation
   2-Oxo-6-aminocaproate → H2O + H+ + delta1-Piperideine-2-carboxylate  (cytosol)
2. N2-(D-1-carboxylethyl)-L-lysine:NADP+ oxidoreductase (L-lysine-forming), EC 1.5.1.16
   H2O + NADP + Lysopine ⇌ NADPH + Pyruvate + L-Lysine + H+  (cytosol)
   Genes: 1600_._4_._peg_._61

Phenylalanine, tyrosine and tryptophan biosynthesis
1. prephenate hydro-lyase (decarboxylating; phenylpyruvate-forming), EC 4.2.1.51, 4.2.1.91
   H+ + Prephenate → H2O + CO2 + Phenylpyruvate  (cytosol)
   Genes: 1600_._4_._peg_._284
2. L-arogenate hydro-lyase (decarboxylating; L-phenylalanine-forming), EC 4.2.1.51, 4.2.1.91
   H+ + Pretyrosine → H2O + CO2 + L-Phenylalanine  (cytosol)
   Genes: 1600_._4_._peg_._284

Flavone and flavonol biosynthesis
1. S-Adenosyl-L-methionine:5,7,4'-trihydroxyflavone 4'-O-methyltransferase, EC 2.1.1.75
   S-Adenosyl-L-methionine + Apigenin ⇌ S-Adenosyl-homocysteine + H+ + Acacetin  (cytosol)
   Genes: 1600_._4_._peg_._704

Butanoate metabolism
1. (R)-Acetoin racemase, EC 5.1.2.4
   ACTN ⇌ (S)-Acetoin  (cytosol)
   Genes: 1600_._4_._peg_._667

rubber biosynthesis
1. Farnesyl diphosphate:Isopentenyl diphosphate farnesyl cistransferase, EC 2.5.1.-
   Isopentenyldiphosphate + Farnesyldiphosphate → PPi + H+ + trans,trans,cis-Geranylgeranyl diphosphate  (cytosol)
   Genes: 1600_._4_._peg_._713

Nitrogen metabolism
1. nitrite:NADP+ oxidoreductase, EC 1.7.1.2, 1.7.1.3
   H2O + NADP + Nitrite ⇌ NADPH + H+ + Nitrate  (cytosol)
   Genes: 1600_._4_._peg_._1576

sophoraflavanone G biosynthesis
1. dimethylallyl-diphosphate:leachianone-G 2''-dimethylallyltransferase, EC 2.5.1.71
   DMAPP + Leachianone G ⇌ PPi + H+ + Sophoraflavanone G  (cytosol)
   Genes: 1600_._4_._peg_._588

Naphthalene degradation
1. (2-naphthyl)methanol:NAD+ oxidoreductase, EC 1.1.1.1
   NAD + (2-Naphthyl)methanol ⇌ NADH + H+ + 2-Naphthaldehyde  (cytosol)
   Genes: 1600_._4_._peg_._1381
2. 1-hydroxymethylnaphthalene:NAD+ oxidoreductase, EC 1.1.1.1
   NAD + 1-Naphthalenemethanol ⇌ NADH + H+ + 1-Naphthaldehyde  (cytosol)
   Genes: 1600_._4_._peg_._1381

glycerol degradation V
1. Phosphoenolpyruvate:glycerone phosphotransferase, EC 2.7.1.121
   Phosphoenolpyruvate + Glycerone ⇌ Pyruvate + Glycerone-phosphate  (cytosol)
   Genes: 1600_._4_._peg_._206 or 1600_._4_._peg_._206 or 1600_._4_._peg_._207 or 1600_._4_._peg_._208

heterolactic fermentation
1. rxn11040, EC 1.1.1.343, 1.1.1.44
   NAD + 6-Phospho-D-gluconate ⇌ NADH + CO2 + D-Ribulose5-phosphate  (cytosol)
   Genes: 1600_._4_._peg_._1689

ATP biosynthesis
1. F(1)-ATPase, EC 3.6.3.14, 7.1.2.2
   ADP [cytosol] + Phosphate [cytosol] + 4 H+ [extracellular] ⇌ H2O [cytosol] + ATP [cytosol] + 3 H+ [cytosol]
   Genes: 1600_._4_._peg_._1078 and 1600_._4_._peg_._1079 and 1600_._4_._peg_._1080 and 1600_._4_._peg_._1081 and 1600_._4_._peg_._1082

D-Alanine metabolism
1. alanine racemase, EC 5.1.1.1
   L-Alanine ⇌ D-Alanine  (cytosol)
   Genes: 1600_._4_._peg_._340 or 1600_._4_._peg_._1475
2. D-AlanineD-Alanine ligase (ADP-forming), EC 6.3.2.4
   ATP + 2 D-Alanine → ADP + Phosphate + H+ + Ala-Ala  (cytosol)

Citrate cycle (TCA cycle)
1. (S)-malate hydro-lyase (fumarate-forming), EC 4.2.1.2
   L-Malate ⇌ H2O + Fumarate  (cytosol)
   Genes: 1600_._4_._peg_._836

Lipopolysaccharide biosynthesis
1. CTP:3-deoxy-D-manno-octulosonate cytidylyltransferase, EC 2.7.7.38
   CTP + KDO → PPi + H+ + CMP-KDO  (cytosol)
   Genes: 1600_._4_._peg_._714

superpathway of methylglyoxal degradation
1. D-lactate dehydrogenase, EC 1.1.-.-, 1.1.2.4, 1.1.5.-
   D-Lactate + Ubiquinone-8 → Pyruvate + Ubiquinol-8  (cytosol)
   Genes: 1600_._4_._peg_._1296 or 1600_._4_._peg_._67

dibenzothiophene desulfurization
1. 2'-hydroxybiphenyl-2-sulfinate sulfohydrolase, EC 3.13.1.3
   H2O + 2'-Hydroxybiphenyl-2-sulfinate ⇌ Sulfite + 2-Biphenylol  (cytosol)
   Genes: 1600_._4_._peg_._1540

Carotenoid biosynthesis
1. violaxanthin-neoxanthin isomerase (epoxide-opening), EC 5.3.99.9
   Violaxanthin ⇌ Neoxanthin  (cytosol)
   Genes: 1600_._4_._peg_._220 or 1600_._4_._peg_._403
2. violaxanthin-neoxanthin isomerase (epoxide-opening), EC 5.3.99.9
   9'-cis-Neoxanthin ⇌ 9-cis-Violaxanthin  (cytosol)
   Genes: 1600_._4_._peg_._220 or 1600_._4_._peg_._403

Cyanoamino acid metabolism
1. (Z)-phenylacetaldehyde-oxime hydro-lyase, EC 4.99.1.7
   (Z)-Phenylacetaldehyde oxime ⇌ H2O + Benzyl cyanide  (cytosol)
   Genes: 1600_._4_._peg_._340

Metabolism of xenobiotics by cytochrome P450
1. Trichloroethanol:NAD+ oxidoreductase, EC 1.1.1.1
   NADH + H+ + Chloral hydrate ⇌ H2O + NAD + Trichloroethanol  (cytosol)
   Genes: 1600_._4_._peg_._1381

Glycosphingolipid biosynthesis - ganglio series
1. CMP-N-acetylneuraminate:alpha-N-acetylneuraminyl-2,3-beta-D-galactoside alpha-2,8-N-acetylneuraminyltransferase, EC 2.4.99.8
   CMP-N-acetylneuraminate + GM3 ⇌ CMP + H+ + GD3  (cytosol)
   Genes: 1600_._4_._peg_._653

Benzoate degradation
1. 4-Carboxymuconolactone carboxy-lyase, EC 4.1.1.44
   H+ + 4-Carboxymuconolactone → CO2 + 3-oxoadipate-enol-lactone  (cytosol)
   Genes: 1600_._4_._peg_._1545 or 1600_._4_._peg_._604
2. 4-hydroxybenzoate,NADH:oxygen oxidoreductase (1-hydroxylating, decarboxylating), EC 1.14.13.64
   H2O + NAD + CO2 + Quinol → NADH + O2 + 2 H+ + 4-Hydroxybenzoate  (cytosol)

Drug metabolism - other enzymes
1. 5'-deoxy-5-fluorocytidine aminohydrolase, EC 3.5.4.5
   H2O + H+ + 5'-Deoxy-5-fluorocytidine ⇌ NH3 + Doxifluridine  (cytosol)
   Genes: 1600_._4_._peg_._650

C5-Branched dibasic acid metabolism
1. methyloxaloacetate carboxy-lyase (2-oxobutanoate-forming), EC 4.1.1.3
   CO2 + 2-Oxobutyrate ⇌ H+ + Methyloxaloacetate  (cytosol)
   Genes: 1600_._4_._peg_._894

Tyrosine metabolism
1. 4-Hydroxyphenylpyruvate:oxygen oxidoreductase (decarboxylating), EC 1.2.3.13
   O2 + 2 p-hydroxyphenylpyruvate ⇌ 2 CO2 + 2 4-Hydroxyphenylacetate  (cytosol)
   Genes: 1600_._4_._peg_._1690
2. 3,4-Dihydroxyphenylethyleneglycol:NAD+ oxidoreductase, EC 1.1.1.1
   NAD + 3,4-Dihydroxyphenylethyleneglycol ⇌ NADH + H+ + 3,4-Dihydroxymandelaldehyde  (cytosol)
   Genes: 1600_._4_._peg_._1381

sedoheptulose bisphosphate bypass
1. ATP:Sedoheptulose 7-phosphate 1-phosphotransferase, EC 2.7.1.11
   ATP + Sedoheptulose7-phosphate ⇌ ADP + H+ + Sedoheptulose 1,7-bisphosphate  (cytosol)
   Genes: 1600_._4_._peg_._968 or (1600_._4_._peg_._1680 or 1600_._4_._peg_._1681)

pentose phosphate pathway (oxidative branch) I
1. D-glucose-6-phosphate:NADP+ 1-oxidoreductase, EC 1.1.1.363, 1.1.1.49
   NADP + D-glucose-6-phosphate ⇌ NADPH + H+ + 6-phospho-D-glucono-1-5-lactone  (cytosol)
   Genes: 1600_._4_._peg_._472

Folate biosynthesis
1. 7,8-dihydropteroate:L-glutamate ligase (ADP-forming), EC 6.3.2.12, 6.3.2.17
   ATP + L-Glutamate + Dihydropteroate → ADP + Phosphate + H+ + Dihydrofolate  (cytosol)
   Genes: 1600_._4_._peg_._1062 and 1600_._4_._peg_._1062
2. Tetrahydrofolate:L-glutamate gamma-ligase (ADP-forming), EC 6.3.2.17
   ATP + L-Glutamate + Tetrahydrofolate → ADP + Phosphate + H+ + THF-L-glutamate  (cytosol)
   Genes: 1600_._4_._peg_._1062 and 1600_._4_._peg_._1062

superpathway of pentose and pentitol degradation
1. D-Arabinonate hydro-lyase, EC 4.2.1.5
   D-Arabinonate ⇌ H2O + 2-Dehydro-3-deoxy-D-xylonate  (cytosol)
   Genes: 1600_._4_._peg_._1227

Valine, leucine and isoleucine biosynthesis
1. L-Isoleucine:NAD+ oxidoreductase(deaminating), EC 1.4.1.9
   H2O + NAD + L-Isoleucine → NADH + NH3 + H+ + 3MOP  (cytosol)

superpathway of chorismate metabolism
1. 1,4-dihydroxy-2-naphthoate octaprenyltransferase, EC 2.5.1.74
   1-4-Dihydroxy-2-naphthoate + Farnesylfarnesylgeraniol → CO2 + PPi + 2-Demethylmenaquinol 8  (cytosol)

L-leucine degradation I
1. 4-methyl-2-oxopentanoate:NAD+ oxidoreductase (CoA-mehtylpropanoylating), EC 1.2.1.25
   NAD + CoA + 4MOP → NADH + CO2 + Isovaleryl-CoA  (cytosol)

enterobacterial common antigen biosynthesis
1. UDP-N-acetyl-D-glucosamine:undecaprenyl-phosphate N-acetyl-D-glucosamine phosphotransferase, EC 2.7.8.33
   UDP-N-acetylglucosamine + Undecaprenylphosphate → UMP + Undecaprenyl diphospho N-acetyl-glucosamine  (cytosol)

L-isoleucine degradation I
1. (S)-3-methyl-2-oxopentanoate:NAD+ 2-oxidoreductase (CoA-methylbutanoylating), EC 1.2.1.-, 1.2.1.25
   NAD + CoA + 3MOP → NADH + CO2 + 2-Methylbutyryl-CoA  (cytosol)

glycine betaine biosynthesis IV (from glycine)
1. S-adenosyl-L-methionine:N,N-dimethylglycine N-methyltransferase, EC 2.1.1.-, 2.1.1.157, 2.1.1.161
   S-Adenosyl-homocysteine + H+ + BET → S-Adenosyl-L-methionine + Dimethylglycine  (cytosol)
2. S-adenosyl-L-methionine:sarcosine N-methyltransferase, EC 2.1.1.-, 2.1.1.156, 2.1.1.157
   S-Adenosyl-homocysteine + H+ + Dimethylglycine → S-Adenosyl-L-methionine + Sarcosine  (cytosol)